SRR9220767.asm1 (Gibbons-Lab/2021_microbiome_course_data): Cysteine Metabolism
Organism: an organism or community that the file does not name
17 reactions and 13 genes.
The model file names no subsystems; reactions are grouped by the subsystem or pathway that their identifiers have in BiGG, VMH, KEGG or MetaCyc, so a group may be only a fragment of its pathway.

- 3-Sulfino-L-alanine + 2-Oxoglutarate + H+ <=> 3-Sulfinopyruvate + L-Glutamate in the cytosol. 3-sulfino-alanine transaminase (irreversible) (EC 2.6.1.1), encoded by k141_36_168.
- Cys Gly + H2O => L-Cysteine + Glycine in the cytosol. Alanyl aminopeptidase (cys-gly) (EC 3.4.11.1, 3.4.11.2, 3.4.11.23, 3.4.13.-, 3.4.13.18), encoded by k141_25_5 or k141_5_43 or k141_5_90.
- L-Cysteine + H2O => Hydrogen sulfide + Ammonium + Pyruvate in the cytosol. Cysteine Desulfhydrase (EC 4.4.1.1, 4.4.1.28, 4.4.1.8), encoded by k141_45_223 or k141_50_4.
- O-Acetyl-L-serine + Hydrogen sulfide => Acetate + L-Cysteine + H+ in the cytosol. Cysteine synthase (EC 2.5.1.47, 2.5.1.65), encoded by k141_15_47 or k141_45_222.
- L-Cysteine <=> L-Alanine + Sulfur in the cytosol. Cysteine desulfurase, encoded by k141_25_5.
- 2-Oxoglutarate + L-Cysteine => L-Glutamate + Mercaptopyruvate in the cytosol. Cysteine transaminase (EC 2.6.1.1, 2.6.1.3), encoded by k141_36_168.
- O-Acetyl-L-serine + Hydrogen sulfide => Acetate + L-Cysteine + H+ in the cytosol. Cysteine synthase (EC 2.5.1.47, 2.5.1.65), encoded by k141_15_47.
- 3-Sulfino-L-alanine + 2-Oxoglutarate + H+ => 3-Sulfinopyruvate + L-Glutamate in the cytosol. ASPA2, encoded by k141_36_168.
- ATP + GTP + H2O + Sulfate => Adenosine 5'-phosphosulfate + GDP + Phosphate + Diphosphate in the cytosol. Sulfate adenyltransferase (EC 2.7.7.4), encoded by k141_33_59.
- Adenosine 5'-phosphosulfate + ATP => ADP + H+ + 3'-Phosphoadenylyl sulfate in the cytosol. Adenylyl-sulfate kinase (EC 2.7.1.25), encoded by k141_33_59.
- 3'-Phosphoadenylyl sulfate + Reduced thioredoxin => 2 H+ + Adenosine 3',5'-bisphosphate + Sulfite + Oxidized thioredoxin in the cytosol. Phosphoadenylyl-sulfate reductase (thioredoxin) (EC 1.8.4.8), encoded by k141_45_96.
- H2O + Adenosine 3',5'-bisphosphate => AMP + Phosphate in the cytosol. 3',5'-bisphosphate nucleotidase (EC 3.1.3.7, 3.1.3.97), encoded by k141_32_8.
- 5 H+ + 3 Nicotinamide adenine dinucleotide phosphate - reduced + Sulfite => 3 H2O + Hydrogen sulfide + 3 Nicotinamide adenine dinucleotide phosphate in the cytosol. Sulfite reductase (NADPH2) (EC 1.8.1.2), encoded by k141_22_95.
- Acetyl-CoA + L-Serine <=> O-Acetyl-L-serine + Coenzyme A in the cytosol. Serine O-acetyltransferase (EC 2.3.1.30), encoded by k141_8_64.
- O-Acetyl-L-serine + Reduced thioredoxin + Thiosulfate => Acetate + L-Cysteine + H+ + Sulfite + Oxidized thioredoxin in the cytosol. Cysteine synthase  Thiosulfate (EC 2.5.1.47, 2.5.1.49, 4.2.99.8), encoded by k141_15_47.
- O-Acetyl-L-serine + Thiosulfate => Acetate + S-Sulfo-L-cysteine in the cytosol. O-acetyl-L-serine sulfhydrylase (EC 2.5.1.47), encoded by k141_15_47 or k141_45_222 or k141_45_223.
- 2 Reduced glutathione + S-Sulfo-L-cysteine => L-Cysteine + Oxidized glutathione + H+ + Sulfite in the cytosol. S-sulfo-L-cysteine sulfite lyase, no gene assigned.

Genes: k141_36_168, k141_33_59, k141_15_47, k141_25_5, k141_5_43, k141_5_90, k141_32_8, k141_45_223, k141_50_4, k141_45_222, k141_45_96, k141_8_64, k141_22_95